# Oxidative phosphorylation - Aeromonas hydrophila subsp. hydrophila ATCC 7966
KEGG pathway aha00190
Organism: Aeromonas hydrophila subsp. hydrophila ATCC 7966 (Prokaryotes > Bacteria > other Gammaproteobacteria > Aeromonas)
Projected from a reference pathway through KEGG orthologs, so not all of it need apply to this organism.
Class: Metabolism > Energy metabolism

## Reactions
- Succinate + Quinone => Fumarate + Hydroquinone. Quinone + Succinate <=> Hydroquinone + Fumarate (R02164, EC 1.3.5.1). Catalysed by succinate dehydrogenase flavoprotein subunit: sdhA (AHA_1925); succinate dehydrogenase iron-sulfur subunit: AHA_1926; succinate dehydrogenase cytochrome b subunit: sdhC (AHA_1923); succinate dehydrogenase membrane anchor subunit: AHA_1924; succinate dehydrogenase flavoprotein subunit: frdA (AHA_3208); succinate dehydrogenase iron-sulfur subunit: AHA_3209; succinate dehydrogenase subunit C: AHA_3210; succinate dehydrogenase subunit D: AHA_3211.
- Ubiquinone + NADH + H+ => Ubiquinol + NAD+. Ubiquinone + NADH + H+ + 4 H+ <=> Ubiquinol + NAD+ + 4 H+ (R11945, EC 7.1.1.2). Catalysed by NADH-quinone oxidoreductase subunit A: AHA_1782; NADH-quinone oxidoreductase subunit B: AHA_1781; NADH-quinone oxidoreductase subunit E: AHA_1779; NADH-quinone oxidoreductase subunit F: nuoF (AHA_1778); NADH-quinone oxidoreductase subunit G: AHA_1777; NADH-quinone oxidoreductase subunit H: AHA_1776; NADH-quinone oxidoreductase subunit I: AHA_1775; NADH-quinone oxidoreductase subunit J: AHA_1774; NADH-quinone oxidoreductase subunit K: AHA_1773; NADH-quinone oxidoreductase subunit L: AHA_1772; NADH-quinone oxidoreductase subunit M: AHA_1771; NADH-quinone oxidoreductase subunit N: AHA_1770; NADH-quinone oxidoreductase subunit C/D: AHA_1780.

## Other genes on the map
- AHA_2584: NADH dehydrogenase [K03885; EC 1.6.5.9]
- petA (AHA_3903): ubiquinol-cytochrome c reductase, iron-sulfur subunit [K00411; EC 7.1.1.8]
- petB (AHA_3902): ubiquinol-cytochrome c reductase, cytochrome b subunit [K00412]
- AHA_3901: ubiquinol--cytochrome c reductase, cytochrome c1 [K00413]
- cyoE (AHA_2942): protoheme IX farnesyltransferase [K02257; EC 2.5.1.141]
- AHA_2943: cytochrome O ubiquinol oxidase protein CyoD [K02300]
- ccoN (AHA_2295): cytochrome c oxidase, Cbb3-type, subunit I [K00404; EC 7.1.1.9]
- ccoO (AHA_2296): cytochrome c oxidase, Cbb3-type, subunit II [K00405]
- ccoQ (AHA_2297): cytochrome c oxidase, cbb3-type, CcoQ subunit [K00407]
- ccoP (AHA_2298): cytochrome c oxidase, cbb3-type, subunit III [K00406]
- cyoC (AHA_2944): cytochrome o ubiquinol oxidase, subunit III [K02299]
- AHA_2945: ubiquinol oxidase polypeptide I [K02298; EC 7.1.1.3]
- AHA_2946: ubiquinol oxidase polypeptide II [K02297; EC 7.1.1.3]
- cydA (AHA_3646): cytochrome d ubiquinol oxidase, subunit I [K00425; EC 7.1.1.7]
- AHA_1640: cytochrome D ubiquinol oxidase subunit I [K00425; EC 7.1.1.7]
- cydB-2 (AHA_3645): cytochrome d ubiquinol oxidase, subunit II [K00426; EC 7.1.1.7]
- cydB-1 (AHA_1641): cytochrome D ubiquinol oxidase, subunit II [K00426; EC 7.1.1.7]
- AHA_1642: cyd operon protein YbgT [K00424; EC 7.1.1.7]
- AHA_3644: cyd operon protein YbgT [K00424; EC 7.1.1.7]
- atpA (AHA_4264): ATP synthase F1, alpha subunit [K02111; EC 7.1.2.2, 7.2.2.1]
- atpD (AHA_4262): ATP synthase F1, beta subunit [K02112; EC 7.1.2.2, 7.2.2.1]
- atpG (AHA_4263): ATP synthase F1, gamma subunit [K02115]
- atpH (AHA_4265): ATP synthase F1, delta subunit [K02113]
- atpC (AHA_4261): ATP synthase F1, epsilon subunit [K02114]
- atpB (AHA_4268): ATP synthase F0, A subunit [K02108]
- atpF (AHA_4266): ATP synthase F0, B subunit [K02109]
- atpE (AHA_4267): ATP synthase F0, C subunit [K02110]
- ppa (AHA_3550): inorganic pyrophosphatase [K01507; EC 3.6.1.1]
- AHA_2987: probable manganese-dependent inorganic pyrophosphatase [K15986; EC 3.6.1.1]
- ppk (AHA_2829): polyphosphate kinase [K00937; EC 2.7.4.1]
- AHA_1671: polyphosphate kinase 2 [K22468; EC 2.7.4.34]

## Modules complete in this genome
- Fumarate reductase, prokaryotes (M00150)
- Cytochrome c oxidase, cbb3-type (M00156)
- Cytochrome bd ubiquinol oxidase (M00153)
- NADH:quinone oxidoreductase, prokaryotes (M00144)
- Succinate dehydrogenase, prokaryotes (M00149)
- Cytochrome bc1 complex respiratory unit (M00151)
- Cytochrome o ubiquinol oxidase (M00417)
- F-type ATPase, prokaryotes and chloroplasts (M00157)
